FATTY ACID METABOLISM in an organism or community that the file does not name (part 3 of 8)
Subsystem of reduced_model_S23 (LewisLabUCSD/iCHO3K), a genome-scale metabolic model of an organism or community that the file does not name. It holds 1427 reactions and 129 genes.

370. carnitine fatty-acyl transferase (eicosatetranoyl carnitine)
   CoA + eicosatetranoyl carnitine -> l-carnitine + eicosatetranoyl coenzyme a  (mitochondrion)
   Genes: Cpt2

371. acyl-CoA dehydrogenase (n-3,C20:4)
   FAD + eicosatetranoyl coenzyme a -> FADH2 + eicosa-2e,8z,11z,14z,17z-pentaenoyl-coa  (mitochondrion)
   Genes: Acadvl

372. 3-hydroxyacyl-CoA dehydratase (n-3,C20:4)
   h2o + eicosa-2e,8z,11z,14z,17z-pentaenoyl-coa <-> 3(s)-hydroxy-all-cis-8,11,14,17-eicosatetraenoyl-coa  (mitochondrion)
   Genes: Hadha

373. 3-hydroxyacyl-CoA dehydrogenase (n-3,C20:4)
   NAD+ + 3(s)-hydroxy-all-cis-8,11,14,17-eicosatetraenoyl-coa -> H+ + NADH + 3-oxo-eicosa-8,11,14,17-all-cis-tetraenoyl-coa  (mitochondrion)
   Genes: Hadha

374. acetyl-CoA C-acyltransferase (n-3,C20:4)
   CoA + 3-oxo-eicosa-8,11,14,17-all-cis-tetraenoyl-coa -> acetyl-coa + stearidonyl coenzyme a  (mitochondrion)
   Genes: Acaa2 or Hadhb

375. Beta Oxidation Fatty Acid
   h2o + CoA + NAD+ + FAD + eicosatetranoyl coenzyme a -> acetyl-coa + H+ + NADH + FADH2 + stearidonyl coenzyme a  (mitochondrion)
   Genes: (Acadvl or Acadl) and Hadha and Hadhb

376. Enoyl Coenzyme A Hydratase
   9 h2o + 9 CoA + 9 NAD+ + 5 FAD + eicosatetranoyl coenzyme a -> 10 acetyl-coa + 9 H+ + 9 NADH + 5 FADH2  (mitochondrion)
   Genes: Hsd17b10 or Acadvl or Acadl or Acadm or Echs1 or Hadhb or Acaa2 or Acad9

377. Succ->C4Dcc
   l-carnitine + succinyl coenzyme a <-> CoA + succinyl carnitine  (cytosol)
   Genes: Cpt1a or Cpt1b or Cpt1c

378. carnitine O-palmitoyltransferase
   l-carnitine + hexacosanoyl coa n c260coa c47h82n7o17p3s <-> CoA + hexacosanoyl carnitine  (cytosol)
   Genes: Cpt1c or Cpt1b or Cpt1a

379. transport into the mitochondria (carnitine)
   hexacosanoyl carnitine [cytosol] -> hexacosanoyl carnitine [mitochondrion]
   Genes: Slc25a20

380. carnitine transferase
   CoA + hexacosanoyl carnitine -> l-carnitine + hexacosanoyl-coa (n-c26:0coa)  (mitochondrion)
   Genes: Cpt2

381. Carnitine O-Palmitoyltransferase
   CoA + tridecanoylcarnitine <-> l-carnitine + tridecanoyl coenzyme a  (cytosol)
   Genes: Cpt1a or Cpt1c or Cpt1b

382. Carnitine O-Palmitoyltransferase
   CoA + tetradecanoylcarnitine <-> l-carnitine + tetradecanoyl-coa (n-c14:0coa)  (cytosol)
   Genes: Cpt1a or Cpt1c or Cpt1b

383. Carnitine O-Palmitoyltransferase
   2 H+ + l-carnitine + 9e-tetradecenoyl coenzyme a <-> CoA + tetradecanoylcarnitine  (cytosol)
   Genes: Cpt1a or Cpt1c or Cpt1b

384. Production of Myristoylcarnitine
   l-carnitine + tetradecanoyl-coa (n-c14:0coa) <-> CoA + tetradecanoylcarnitine  (cytosol)
   Genes: Cpt1b or Cpt1a or Cpt1c or Cpt2

385. transport into the mitochondria (carnitine)
   tetradecanoylcarnitine [cytosol] -> tetradecanoylcarnitine [mitochondrion]
   Genes: Slc25a20

386. Carnitine O-Palmitoyltransferase
   l-carnitine + cis-7-tetradecenoyl-CoA <-> CoA + tetradecenoylcarnitine(7)  (cytosol)
   Genes: Cpt1a or Cpt1c or Cpt1b

387. Carnitine O-Palmitoyltransferase
   l-carnitine + (5Z)-tetradecenoyl-CoA(4-) <-> CoA + tetradecenoylcarnitine(9)  (cytosol)
   Genes: Cpt1a or Cpt1c or Cpt1b

388. Carnitine O-Palmitoyltransferase
   CoA + Vaccenyl carnitine <-> l-carnitine + cis-vaccenoyl CoA  (cytosol)
   Genes: Cpt1a or Cpt1c or Cpt1b

389. Carnitine O-Palmitoyltransferase
   l-carnitine + (7Z)-octadecenoyl-CoA <-> CoA + octadecenoylcarnitine(11)  (cytosol)
   Genes: Cpt1a or Cpt1c or Cpt1b

390. Carnitine O-Palmitoyltransferase
   CoA + nonadecanoylcarnitine <-> l-carnitine + nonadecanoyl coenzyme a  (cytosol)
   Genes: Cpt1a or Cpt1c or Cpt1b

391. Long-Chain-Fatty-Acid Coenzyme A Ligase
   atp c10h12n5o13p3 + CoA + nonadecanoic acid <-> amp c10h12n5o7p + diphosphate + nonadecanoyl coenzyme a  (cytosol)
   Genes: Acsl4 or Acsbg1 or Acsl3 or Acsbg2 or Slc27a2 or Acsl1 or Acsl6 or Acsl5

392. Palmitoyl Coenzyme A Hydrolase
   h2o + nonadecanoyl coenzyme a -> H+ + CoA + nonadecanoic acid  (cytosol)
   Genes: LOC100753222 or LOC100753824 or Acot7 or Baat or LOC100756541 or Them5 or Them4 or LOC100772859 or LOC100773433 or LOC118238884

393. Very-Long-Chain 3-Oxoacyl Coenzyme A Synthase
   H+ + malonyl coa c24h33n7o19p3s + nonadecanoyl coenzyme a -> co2 + CoA + 3-oxoheneicosanoyl coenzyme a  (cytosol)
   Genes: Elovl5 or Elovl1 or Elovl4 or Elovl3 or Elovl7 or LOC100763438 or Elovl2

394. Very-Long-Chain 3-Oxoacyl Coenzyme A Reductase
   H+ + NADPH + 3-oxoheneicosanoyl coenzyme a -> NADP+ + 3-hydroxyheneicosanoyl coenzyme a  (cytosol)
   Genes: Hsd17b12

395. Very-Long-Chain (3R)-3-Hydroxyacyl Coenzyme A Dehydratase
   3-hydroxyheneicosanoyl coenzyme a -> h2o + (2e)-heneicosenoyl coenzyme a  (cytosol)
   Genes: Hacd3 or Higd2a or Hacd1 or Hacd4 or Hacd2

396. Very-Long-Chain Enoyl Coenzyme A Reductase
   H+ + NADPH + (2e)-heneicosenoyl coenzyme a -> NADP+ + heneicosanoyl coenzyme a  (cytosol)
   Genes: Tecr or Tecrl

397. Long-Chain-Fatty-Acid Coenzyme A Ligase
   atp c10h12n5o13p3 + CoA + heneicosanoic acid <-> amp c10h12n5o7p + diphosphate + heneicosanoyl coenzyme a  (cytosol)
   Genes: Acsl4 or Acsbg1 or Acsl3 or Acsbg2 or Slc27a2 or Acsl1 or Acsl6 or Acsl5

398. Palmitoyl Coenzyme A Hydrolase
   h2o + heneicosanoyl coenzyme a -> H+ + CoA + heneicosanoic acid  (cytosol)
   Genes: LOC100753222 or LOC100753824 or Acot7 or Baat or LOC100756541 or Them5 or Them4 or LOC100772859 or LOC100773433 or LOC118238884

399. Carnitine O-Palmitoyltransferase
   CoA + heneicosanoylcarnitine <-> l-carnitine + heneicosanoyl coenzyme a  (cytosol)
   Genes: Cpt1a or Cpt1c or Cpt1b

400. Carnitine O-Palmitoyltransferase
   l-carnitine + 13z-eicosenoyl coenzyme a <-> CoA + eicosenoylcarnitine(7)  (cytosol)
   Genes: Cpt1a or Cpt1c or Cpt1b

401. Carnitine O-Palmitoyltransferase
   l-carnitine + 11-cis-eicosenoyl-coa <-> CoA + eicosenoylcarnitine(9)  (cytosol)
   Genes: Cpt1a or Cpt1c or Cpt1b

402. Carnitine O-Palmitoyltransferase
   l-carnitine + 9z-eicosenoyl coenzyme a <-> CoA + eicosenoylcarnitine(11)  (cytosol)
   Genes: Cpt1a or Cpt1c or Cpt1b

403. Carnitine O-Palmitoyltransferase
   l-carnitine + 8z,11z-eicosadienoyl coenzyme a <-> CoA + 8z,11z-eicosadienoylcarnitine  (cytosol)
   Genes: Cpt1a or Cpt1c or Cpt1b

404. Carnitine O-Palmitoyltransferase
   l-carnitine + 5z,8z,11z-eicosatrienoyl coenzyme a <-> CoA + 5z,8z,11z-eicosatrienoylcarnitine  (cytosol)
   Genes: Cpt1a or Cpt1c or Cpt1b

405. Carnitine O-Palmitoyltransferase
   CoA + docosanoylcarnitine <-> l-carnitine + docosanoyl coenzyme a  (cytosol)
   Genes: Cpt1a or Cpt1c or Cpt1b

406. Carnitine O-Palmitoyltransferase
   l-carnitine + Docosenoyl-CoA <-> CoA + docosenoylcarnitine  (cytosol)
   Genes: Cpt1a or Cpt1c or Cpt1b

407. Carnitine O-Palmitoyltransferase
   l-carnitine + 11z-docosenoyl coenzyme a <-> CoA + docosenoylcarnitine(11)  (cytosol)
   Genes: Cpt1a or Cpt1c or Cpt1b

408. Carnitine O-Palmitoyltransferase
   CoA + octadecatrienoylcarnitine <-> l-carnitine + (9Z,12Z,15Z-Octadecatrienoyl) coenzyme A  (cytosol)
   Genes: Cpt1a or Cpt1c or Cpt1b

409. Carnitine O-Palmitoyltransferase
   l-carnitine + 11z,14z,17z-eicosatrienoyl coenzyme a <-> CoA + 11z,14z,17z-eicosatrienoylcarnitine  (cytosol)
   Genes: Cpt1a or Cpt1c or Cpt1b

410. Carnitine O-Palmitoyltransferase
   l-carnitine + 13z,16z,19z-docosatrienoyl coenzyme a <-> CoA + 13z,16z,19z-docosatrienoylcarnitine  (cytosol)
   Genes: Cpt1a or Cpt1c or Cpt1b

411. Carnitine O-Palmitoyltransferase
   l-carnitine + all-cis-10,13,16,19-docosatetraenoyl-coa <-> CoA + 10z,13z,16z,19z-docosatetraenoylcarnitine  (cytosol)
   Genes: Cpt1a or Cpt1c or Cpt1b

412. Carnitine O-Palmitoyltransferase
   l-carnitine + cis,cis-11,14-eicosadienoyl-coa <-> CoA + 11z,14z-eicosadienoylcarnitine  (cytosol)
   Genes: Cpt1a or Cpt1c or Cpt1b

413. Carnitine O-Palmitoyltransferase
   l-carnitine + 13z,16z-docosadienoyl coenzyme a <-> H+ + CoA + 13z,16z-docosadienoylcarnitine  (cytosol)
   Genes: Cpt1a or Cpt1c or Cpt1b

414. Carnitine O-Palmitoyltransferase
   l-carnitine + cis,cis,cis-10,13,16-docosatrienoyl-coa <-> CoA + 10z,13z,16z-docosatrienoylcarnitine  (cytosol)
   Genes: Cpt1a or Cpt1c or Cpt1b

415. carnitine fatty-acyl transferase
   l-carnitine + heptadecanoyl coa <-> CoA + heptadecanoyl carnitine  (cytosol)
   Genes: Cpt1c or Cpt1b or Cpt1a

416. heptadecanoate transport into the mitochondria
   heptadecanoyl carnitine [cytosol] -> heptadecanoyl carnitine [mitochondrion]
   Genes: Slc25a20

417. heptadecanoate transport into the mitochondria
   CoA + heptadecanoyl carnitine -> l-carnitine + heptadecanoyl coa  (mitochondrion)
   Genes: Cpt2

418. acyl-CoA dehydrogenase (n-C17:0)
   FAD + heptadecanoyl coa -> FADH2 + (2e)-heptadecenoyl-coa  (mitochondrion)
   Genes: Acadm or Acadl or Acadvl or Acad9

419. 3-hydroxyacyl-CoA dehydratase (n-C17:0)
   h2o + (2e)-heptadecenoyl-coa -> 3-hydroxyheptadecanoyl-coa  (mitochondrion)
   Genes: Hadha

420. 3-hydroxyacyl-CoA dehydrogenase (n-C17:0)
   NAD+ + 3-hydroxyheptadecanoyl-coa -> H+ + NADH + 3-oxoheptadecanoyl-coa  (mitochondrion)
   Genes: Hsd17b10 or Hadha or Hadh

421. acetyl-CoA C-acyltransferase (n-C17:0)
   CoA + 3-oxoheptadecanoyl-coa -> acetyl-coa + pentadecanoyl coenzyme a  (mitochondrion)
   Genes: Acaa2 or Hadhb

422. acyl-CoA dehydrogenase (n-C15:0)
   FAD + pentadecanoyl coenzyme a -> FADH2 + (2e)-pentadecenoyl coenzyme a  (mitochondrion)
   Genes: Acadm or Acadl or Acadvl or Acad9

423. 3-hydroxyacyl-CoA dehydratase (n-C15:0)
   h2o + (2e)-pentadecenoyl coenzyme a -> 3-hydroxypentadecanoyl coenzyme a  (mitochondrion)
   Genes: Hadha

424. 3-hydroxyacyl-CoA dehydrogenase (n-C15:0)
   NAD+ + 3-hydroxypentadecanoyl coenzyme a -> H+ + NADH + 3-oxoisopentadecanoyl-CoA(4-)  (mitochondrion)
   Genes: Hadha or Hadh

425. acetyl-CoA C-acyltransferase (n-C15:0)
   CoA + 3-oxoisopentadecanoyl-CoA(4-) -> acetyl-coa + tridecanoyl coenzyme a  (mitochondrion)
   Genes: Hadha or Hadhb or Acaa2

426. acyl-CoA dehydrogenase (n-C13:0)
   FAD + tridecanoyl coenzyme a -> FADH2 + (2e)-tridecenoyl-coa  (mitochondrion)
   Genes: Acadm or Acadl or Acadvl or Acad9

427. 3-hydroxyacyl-CoA dehydratase (n-C13:0)
   h2o + (2e)-tridecenoyl-coa -> 3-hydroxytridecanoyl-coa  (mitochondrion)
   Genes: Hadha or Echs1

428. 3-hydroxyacyl-CoA dehydrogenase (n-C13:0)
   NAD+ + 3-hydroxytridecanoyl-coa -> H+ + NADH + 3-oxotridecanoyl-coa  (mitochondrion)
   Genes: Hsd17b10 or Hadha or Hadh

429. acetyl-CoA C-acyltransferase (n-C13:0)
   CoA + 3-oxotridecanoyl-coa -> acetyl-coa + undecanoyl coenzyme a  (mitochondrion)
   Genes: Hadha or Hadhb or Acaa2

430. acyl-CoA dehydrogenase (n-C11:0)
   FAD + undecanoyl coenzyme a -> FADH2 + (2e)-undecenoyl-coa  (mitochondrion)
   Genes: Acadm or Acadl or Acadvl or Acad9

431. 3-hydroxyacyl-CoA dehydratase (n-C11:0)
   h2o + (2e)-undecenoyl-coa -> 3-hydroxyundecanoyl-coa  (mitochondrion)
   Genes: Hadha or Echs1

432. 3-hydroxyacyl-CoA dehydrogenase (n-C11:0)
   NAD+ + 3-hydroxyundecanoyl-coa -> H+ + NADH + 3-oxoundecanoyl-coa  (mitochondrion)
   Genes: Hsd17b10 or Hadha or Hadh

433. acetyl-CoA C-acyltransferase (n-C11:0)
   CoA + 3-oxoundecanoyl-coa -> acetyl-coa + nonanoyl coenzyme a  (mitochondrion)
   Genes: Acaa2 or Hadhb

434. acyl-CoA dehydrogenase (n-C9:0)
   FAD + nonanoyl coenzyme a -> FADH2 + (2e)-nonenoyl-coa  (mitochondrion)
   Genes: Acadm or Acadl or Acadvl or Acad9

435. 3-hydroxyacyl-CoA dehydratase (n-C9:0)
   h2o + (2e)-nonenoyl-coa -> (3R)-hydroxynonanoyl-CoA  (mitochondrion)
   Genes: Hadha

436. 3-hydroxyacyl-CoA dehydrogenase (n-C9:0)
   NAD+ + (3R)-hydroxynonanoyl-CoA -> H+ + NADH + 3-oxononanoyl-coa  (mitochondrion)
   Genes: Hadha or Hadh

437. acetyl-CoA C-acyltransferase (n-C9:0)
   CoA + 3-oxononanoyl-coa -> acetyl-coa + heptanoyl coenzyme a  (mitochondrion)
   Genes: Acaa2 or Hadhb

438. acyl-CoA dehydrogenase (n-C7:0)
   FAD + heptanoyl coenzyme a -> FADH2 + (2e)-heptenoyl-coa  (mitochondrion)
   Genes: Acadm or Acadl or Acadvl or Acad9

439. 3-hydroxyacyl-CoA dehydratase (n-C7:0)
   h2o + (2e)-heptenoyl-coa -> 3-hydroxyheptanoyl-coa  (mitochondrion)
   Genes: Hadha

440. 3-hydroxyacyl-CoA dehydrogenase (n-C7:0)
   NAD+ + 3-hydroxyheptanoyl-coa -> H+ + NADH + 3-oxoheptanoyl-coa  (mitochondrion)
   Genes: Hadha or Hadh

441. acetyl-CoA C-acyltransferase (n-C7:0)
   CoA + 3-oxoheptanoyl-coa -> acetyl-coa + pentanoyl coenzyme a  (mitochondrion)
   Genes: Acaa2 or Hadhb

442. acyl-CoA dehydrogenase (n-C5:0)
   FAD + pentanoyl coenzyme a -> FADH2 + (2e)-pentenoyl-coa  (mitochondrion)
   Genes: Acadm or Acadl or Acadvl or Acad9

443. 3-hydroxyacyl-CoA dehydratase (n-C5:0)
   h2o + (2e)-pentenoyl-coa -> (S)-3-hydroxypentanoyl-CoA  (mitochondrion)
   Genes: Hadha

444. 3-hydroxyacyl-CoA dehydrogenase (n-C5:0)
   NAD+ + (S)-3-hydroxypentanoyl-CoA -> H+ + NADH + 3-oxopentanoyl-coa  (mitochondrion)
   Genes: Hadha or Hadh

445. acetyl-CoA C-acyltransferase (n-C5:0)
   CoA + 3-oxopentanoyl-coa -> acetyl-coa + propanoyl-coa  (mitochondrion)
   Genes: Acaa2 or Hadhb

446. Enoyl Coenzyme A Hydratase
   h2o + (2e)-heptadecenoyl-coa -> 3-hydroxyheptadecanoyl-coa  (mitochondrion)
   Genes: Hadha or Echs1

447. Beta oxidation of long chain fatty acid (odd chain)
   h2o + CoA + NAD+ + FAD + heptadecanoyl coa -> acetyl-coa + H+ + NADH + FADH2 + pentadecanoyl coenzyme a  (mitochondrion)
   Genes: (Acadl or Acadvl or Acad9) and Hadha and Hadhb

448. Dehydrogenation of Heptadecanoyl Coa
   FAD + heptadecanoyl coa -> FADH2 + trans-2-heptadecenoyl-CoA(4-)  (mitochondrion)
   Genes: Acadl

449. Hydrolysis of Heptadecenoyl Coa
   h2o + trans-2-heptadecenoyl-CoA(4-) -> CoA + H+ + trans-delta-2-heptadecanoic acid  (mitochondrion)
   Genes: LOC100753522 or Acot7 or LOC100761464 or Acot13

450. carnitine O-palmitoyltransferase
   l-carnitine + Lignoceroyl coenzyme A <-> CoA + Tetracosanoyl-carnitine  (cytosol)
   Genes: Cpt1c or Cpt1b or Cpt1a

451. transport into the mitochondria (carnitine)
   Tetracosanoyl-carnitine [cytosol] -> Tetracosanoyl-carnitine [mitochondrion]
   Genes: Slc25a20

452. transport into the mitochondria (carnitine)
   CoA + Tetracosanoyl-carnitine -> l-carnitine + Lignoceroyl coenzyme A  (mitochondrion)
   Genes: Cpt2

453. RE0579
   h2o + Lignoceroyl coenzyme A <-> CoA + H+ + lignocerate; tetracosanoic acid  (mitochondrion)
   Genes: LOC100772859 or Acot7

454. carnitine O-palmitoyltransferase
   l-carnitine + 6Z,9Z-octadecadienoyl-CoA <-> CoA + linoelaidyl carnitine  (cytosol)
   Genes: Cpt1b or Cpt1a or Cpt1c

455. transport into the mitochondria (carnitine)
   linoelaidyl carnitine [cytosol] -> linoelaidyl carnitine [mitochondrion]
   Genes: Slc25a20

456. carnitine transferase
   CoA + linoelaidyl carnitine -> l-carnitine + 6Z,9Z-octadecadienoyl-CoA  (mitochondrion)
   Genes: Cpt2

457. acyl-CoA dehydrogenase (n-6,C18:2)
   FAD + 6Z,9Z-octadecadienoyl-CoA -> FADH2 + trans,trans,trans-2,9,12-octadecatrienoyl-coa  (mitochondrion)
   Genes: Acadm or Acadl or Acadvl or Acad9

458. 3-hydroxyacyl-CoA dehydratase (n-6,C18:2)
   h2o + trans,trans,trans-2,9,12-octadecatrienoyl-coa -> (3S)-3-Hydroxylinoleoyl-CoA  (mitochondrion)
   Genes: Hadha

459. 3-hydroxyacyl-CoA dehydrogenase (n-6,C18:2)
   NAD+ + (3S)-3-Hydroxylinoleoyl-CoA -> H+ + NADH + 3-oxo-(9E,12E)-octadecadienoyl-CoA  (mitochondrion)
   Genes: Hsd17b10 or Hadha or Hadh

460. acetyl-CoA C-acyltransferase (n-6,C18:2)
   CoA + 3-oxo-(9E,12E)-octadecadienoyl-CoA -> acetyl-coa + trans7,10-hexadecadienoyl coenzyme a  (mitochondrion)
   Genes: Acaa2 or Hadhb

461. acyl-CoA dehydrogenase (n-6,C16:2)
   FAD + trans7,10-hexadecadienoyl coenzyme a -> FADH2 + trans,trans,trans-2,7,10-hexadecatrienoyl-coa  (mitochondrion)
   Genes: Acadm or Acadl or Acadvl or Acad9

462. 3-hydroxyacyl-CoA dehydratase (n-6,C16:2)
   h2o + trans,trans,trans-2,7,10-hexadecatrienoyl-coa -> (S)-3-Hydroxy-7Z,10Z-Hexadecadienoyl-CoA  (mitochondrion)
   Genes: Hadha

463. 3-hydroxyacyl-CoA dehydrogenase (n-6,C16:2)
   NAD+ + (S)-3-Hydroxy-7Z,10Z-Hexadecadienoyl-CoA -> H+ + NADH + 3-Oxo-7Z,10Z-Hexadecadienoyl-CoA  (mitochondrion)
   Genes: Hsd17b10 or Hadha or Hadh

464. acetyl-CoA C-acyltransferase (n-6,C16:2)
   CoA + 3-Oxo-7Z,10Z-Hexadecadienoyl-CoA -> acetyl-coa + trans5,8tetradecadienoyl coenzyme a  (mitochondrion)
   Genes: Acaa2 or Hadhb

465. acyl-CoA dehydrogenase (n-6,C14:2)
   FAD + trans5,8tetradecadienoyl coenzyme a -> FADH2 + trans,trans,trans-2,5,8-tetradecatrienoyl-coa  (mitochondrion)
   Genes: Acadm or Acadl or Acadvl or Acad9

466. 3-hydroxyacyl-CoA dehydratase (n-6,C14:2)
   h2o + trans,trans,trans-2,5,8-tetradecatrienoyl-coa -> (S)-3-hydroxy-(5E,8E)-tetradecadienoyl-CoA  (mitochondrion)
   Genes: Hadha

467. 3-hydroxyacyl-CoA dehydrogenase (n-6,C14:2)
   NAD+ + (S)-3-hydroxy-(5E,8E)-tetradecadienoyl-CoA -> H+ + NADH + (S)-3-hydroxy-(5E,8E)-tetradecadienoyl-CoA  (mitochondrion)
   Genes: Hsd17b10 or Hadha or Hadh

468. acetyl-CoA C-acyltransferase (n-6,C14:2)
   CoA + (S)-3-hydroxy-(5E,8E)-tetradecadienoyl-CoA -> acetyl-coa + trans 3,6 dodecadienoyl coenzyme a  (mitochondrion)
   Genes: Acaa2 or Hadhb

469. Dodecenoyl-CoA isomerase (n-6,C12:2)
   trans 3,6 dodecadienoyl coenzyme a <-> trans 2,6 dodecadienoyl coenzyme a  (mitochondrion)
   Genes: Eci1

470. 3-hydroxyacyl-CoA dehydratase (n-6,C12:1)
   h2o + trans 2,6 dodecadienoyl coenzyme a -> (3s)-3-hydroxydodec-cis-6-enoyl-coa  (mitochondrion)
   Genes: Hadha

471. Hydrolysis of Trans7, 10-Hexadecadienoylcoa to 7Z, 10Z-Hexadecadienoic Acid
   h2o + trans7,10-hexadecadienoyl coenzyme a -> CoA + H+ + 7z,10z-hexadecadienoic acid  (mitochondrion)
   Genes: Acot13

472. 3-hydroxyacyl-CoA dehydrogenase (n-6,C18:2)
   NAD+ + (3S)-3-Hydroxylinoleoyl-CoA -> H+ + NADH + 3-oxolinoleoyl-coa; 3-oxo-(9z,12z)-9,12-octadecadienoyl coa  (mitochondrion)
   Genes: Hadha

473. acetyl-CoA C-acyltransferase (n-6,C18:2)
   CoA + 3-oxolinoleoyl-coa; 3-oxo-(9z,12z)-9,12-octadecadienoyl coa -> acetyl-coa + cis,cis-palmito-7,10-dienoyl coenzyme a  (mitochondrion)
   Genes: Acaa2 or Hadhb

474. Beta oxidation of fatty acid
   h2o + CoA + NAD+ + FAD + cis,cis-palmito-7,10-dienoyl coenzyme a -> acetyl-coa + H+ + NADH + FADH2 + cis,cis-myristo-5,8-dienoyl coenzyme a  (mitochondrion)
   Genes: (Acadvl or Acadl) and Hadha and Hadhb

475. acyl-CoA dehydrogenase (n-6,C16:2)
   FAD + cis,cis-palmito-7,10-dienoyl coenzyme a -> FADH2 + trans,cis,cis-2,7,10-hexadecatrienoyl-coa  (mitochondrion)
   Genes: Acadl or Acadvl or Acad9

476. 3-hydroxyacyl-CoA dehydratase (n-6,C16:2)
   h2o + trans,cis,cis-2,7,10-hexadecatrienoyl-coa <-> (3S)-3-Hydroxy-cis,cis-palmito-7,10-dienoyl-CoA  (mitochondrion)
   Genes: Hadha

477. 3-hydroxyacyl-CoA dehydrogenase (n-6,C16:2)
   NAD+ + (3S)-3-Hydroxy-cis,cis-palmito-7,10-dienoyl-CoA -> H+ + NADH + 3-oxo-(7Z,10Z)-hexadecadienoyl-CoA  (mitochondrion)
   Genes: Hadha

478. acetyl-CoA C-acyltransferase (n-6,C16:2)
   CoA + 3-oxo-(7Z,10Z)-hexadecadienoyl-CoA -> acetyl-coa + cis,cis-myristo-5,8-dienoyl coenzyme a  (mitochondrion)
   Genes: Acaa2 or Hadhb

479. 3-hydroxyacyl-CoA dehydratase (n-6,C18:2)
   h2o + trans,cis,cis-2,9,12-octadecatrienoyl coenzyme a <-> (3S)-3-Hydroxylinoleoyl-CoA  (mitochondrion)
   Genes: Hadha

480. Enoyl Coenzyme A Hydratase
   8 h2o + 8 CoA + 8 NAD+ + 6 FAD + 6Z,9Z-octadecadienoyl-CoA -> 9 acetyl-coa + 8 H+ + 8 NADH + 6 FADH2  (mitochondrion)
   Genes: Hsd17b10 or Acadvl or Acadl or Acadm or Echs1 or Hadhb or Acaa2 or Acad9

481. Palmitoyl-CoA:L-carnitine O-palmitoyltransferase Fatty acid metabolism EC:2.3.1.21
   l-carnitine + linoleic coenzyme a <-> CoA + linoleyl carnitine  (cytosol)
   Genes: Cpt1c or Cpt1b or Cpt1a

482. transport into the mitochondria (carnitine)
   linoleyl carnitine [cytosol] -> linoleyl carnitine [mitochondrion]
   Genes: Slc25a20

483. carnitine transferase
   CoA + linoleyl carnitine -> l-carnitine + linoleic coenzyme a  (mitochondrion)
   Genes: Cpt2

484. mitochondrial acyl-CoA thioesterase (C18:13)
   h2o + linoleic coenzyme a -> CoA + H+ + Linoleic Acid  (mitochondrion)
   Genes: Acot7 or Acot11 or Acot13 or Them4 or Them5

485. Long-Chain-Fatty-Acid- Coenzyme A Ligase
   CoA + atp c10h12n5o13p3 + Linoleic Acid <-> amp c10h12n5o7p + diphosphate + linoleic coenzyme a  (mitochondrion)
   Genes: Acsl4 or Acsl3 or Acsl1 or Acsl5 or Acsl6

486. Beta oxidation of fatty acid
   h2o + CoA + NAD+ + FAD + linoleic coenzyme a -> acetyl-coa + H+ + NADH + FADH2 + cis,cis-palmito-7,10-dienoyl coenzyme a  (mitochondrion)
   Genes: (Acadl or Acadvl) and Hadha and Hadhb

487. Fatty Acid Beta Oxidation (C18:2->C16:2), Mitochondrial
   h2o + CoA + NAD+ + FAD + linoleic coenzyme a -> acetyl-coa + H+ + NADH + FADH2 + 7,10-hexadecadienoyl coenzyme a  (mitochondrion)
   Genes: (Acadl or Acadvl) and Hadha and Hadhb

488. Fatty Acid Beta Oxidation (C16:2->C14:2), Mitochondrial
   h2o + CoA + NAD+ + FAD + 7,10-hexadecadienoyl coenzyme a -> acetyl-coa + H+ + NADH + FADH2 + cis,cis-myristo-5,8-dienoyl coenzyme a  (mitochondrion)
   Genes: Acadvl and Hadha and Hadhb

489. acyl-CoA dehydrogenase (n-6,C18:2)
   FAD + linoleic coenzyme a -> FADH2 + trans,cis,cis-2,9,12-octadecatrienoyl coenzyme a  (mitochondrion)
   Genes: Acadl or Acadvl or Acad9

490. carnitine O-palmitoyltransferase
   l-carnitine + (9Z,12Z,15Z-Octadecatrienoyl) coenzyme A <-> CoA + alpha-linolenyl carnitine  (cytosol)
   Genes: Cpt1c or Cpt1b or Cpt1a

491. transport into the mitochondria (carnitine)
   alpha-linolenyl carnitine [cytosol] -> alpha-linolenyl carnitine [mitochondrion]
   Genes: Slc25a20

492. carnitine transferase
   CoA + alpha-linolenyl carnitine -> l-carnitine + (9Z,12Z,15Z-Octadecatrienoyl) coenzyme A  (mitochondrion)
   Genes: Cpt2

493. 3-hydroxyacyl-CoA dehydratase (n-3,C18:3)
   h2o + (9Z,12Z,15Z-Octadecatrienoyl) coenzyme A <-> (S)-3-hyroxy-(9Z,12Z,15Z)-octadecatrienoyl-CoA  (mitochondrion)
   Genes: Hadha

494. 3-hydroxyacyl-CoA dehydrogenase (n-3,C18:3)
   NAD+ + (S)-3-hyroxy-(9Z,12Z,15Z)-octadecatrienoyl-CoA -> H+ + NADH + 3-oxo-(9Z,12Z,15Z)-octadecatrienoyl-CoA  (mitochondrion)
   Genes: Hadha

495. acetyl-CoA C-acyltransferase (n-3,C18:3)
   CoA + 3-oxo-(9Z,12Z,15Z)-octadecatrienoyl-CoA -> acetyl-coa + (7Z,10Z,13Z)-hexadecatrienoyl-CoA  (mitochondrion)
   Genes: Acaa2 or Hadhb

496. acyl-CoA dehydrogenase (n-3,C16:3)
   FAD + (7Z,10Z,13Z)-hexadecatrienoyl-CoA -> FADH2 + 2,7,10,13-hexadecatetraenoyl coenzyme a  (mitochondrion)
   Genes: Acadl or Acadvl or Acad9

497. 3-hydroxyacyl-CoA dehydratase (n-3,C16:3)
   h2o + 2,7,10,13-hexadecatetraenoyl coenzyme a <-> (S)-3-hydroxy-(7Z,10Z,13Z)-hexadecatrienoyl-CoA  (mitochondrion)
   Genes: Hadha

498. 3-hydroxyacyl-CoA dehydrogenase (n-3,C16:3)
   NAD+ + (S)-3-hydroxy-(7Z,10Z,13Z)-hexadecatrienoyl-CoA -> H+ + NADH + 3-oxo-(7Z,10Z,13Z)-hexadecatrienoyl-CoA  (mitochondrion)
   Genes: Hadha

499. acetyl-CoA C-acyltransferase (n-3,C16:3)
   CoA + 3-oxo-(7Z,10Z,13Z)-hexadecatrienoyl-CoA -> acetyl-coa + cis,cis,cis-5,8,11-tetradecatrienoyl-coa  (mitochondrion)
   Genes: Acaa2 or Hadhb

500. acyl-CoA dehydrogenase (n-3,C14:3)
   FAD + cis,cis,cis-5,8,11-tetradecatrienoyl-coa -> FADH2 + (2Z,5Z,8Z,11Z)-tetradecatetraenoyl-CoA  (mitochondrion)
   Genes: Acadm or Acadl

501. 3-hydroxyacyl-CoA dehydratase (n-3,C14:3)
   h2o + (2Z,5Z,8Z,11Z)-tetradecatetraenoyl-CoA <-> (S)-3-hydroxy-(5Z,8Z,11Z)-tetradecatrienoyl-CoA  (mitochondrion)
   Genes: Hadha

502. 3-hydroxyacyl-CoA dehydrogenase (n-3,C14:3)
   NAD+ + (S)-3-hydroxy-(5Z,8Z,11Z)-tetradecatrienoyl-CoA -> H+ + NADH + 3-oxo-(5Z,8Z,11Z)-tetradecatrienoyl-CoA  (mitochondrion)
   Genes: Hadha

503. acetyl-CoA C-acyltransferase (n-3,C14:3)
   CoA + 3-oxo-(5Z,8Z,11Z)-tetradecatrienoyl-CoA -> acetyl-coa + cis,cis,cis-3,6,9-dodecatrienoyl-coa  (mitochondrion)
   Genes: Acaa2 or Hadhb

504. Dodecenoyl-CoA isomerase (n-3,C12:3)
   (2e,6z,9z)-dodecatrienoyl-coa <-> cis,cis,cis-3,6,9-dodecatrienoyl-coa  (mitochondrion)
   Genes: Eci2 or Eci1

505. Hydrolysis of 7, 10, 13-Hexadecatrienoylcoa to 7, 10, 13-Hexadecatrienoic Acid
   h2o + (7Z,10Z,13Z)-hexadecatrienoyl-CoA -> CoA + H+ + (z,z,z)-7,10,13-hexadecatrienoic acid  (mitochondrion)
   Genes: Acot7 or LOC100761464 or Acot13

506. Enoyl Coenzyme A Hydratase
   8 h2o + 8 CoA + 8 NAD+ + 5 FAD + (9Z,12Z,15Z-Octadecatrienoyl) coenzyme A -> 9 acetyl-coa + 8 H+ + 8 NADH + 5 FADH2  (mitochondrion)
   Genes: Hsd17b10 or Acadvl or Acadl or Acadm or Echs1 or Hadhb or Acaa2 or Acad9

507. carnitine O-palmitoyltransferase
   l-carnitine + gamma-linolenoyl-coa <-> CoA + gamma-linolenyl carnitine  (cytosol)
   Genes: Cpt1c or Cpt1b or Cpt1a

508. transport into the mitochondria (carnitine)
   gamma-linolenyl carnitine [cytosol] -> gamma-linolenyl carnitine [mitochondrion]
   Genes: Slc25a20

509. carnitine transferase
   CoA + gamma-linolenyl carnitine -> l-carnitine + gamma-linolenoyl-coa  (mitochondrion)
   Genes: Cpt2

510. carnitine O-palmitoyltransferase
   l-carnitine + nervonyl coenzyme a <-> CoA + nervonyl carnitine; cis-15-tetracosenoyl carnitin 24:1 cis,  (cytosol)
   Genes: Cpt1c or Cpt1b or Cpt1a

511. transport into the mitochondria (carnitine)
   nervonyl carnitine; cis-15-tetracosenoyl carnitin 24:1 cis, [cytosol] -> nervonyl carnitine; cis-15-tetracosenoyl carnitin 24:1 cis, [mitochondrion]
   Genes: Slc25a20

512. carnitine transferase
   CoA + nervonyl carnitine; cis-15-tetracosenoyl carnitin 24:1 cis, -> l-carnitine + nervonyl coa; (z)-tetracos-15-enoyl coa  (mitochondrion)
   Genes: Cpt2

513. transport of 11-octadecenoyl carnitine into the mitochondrial matrix
   l-carnitine + cis-vaccenoyl CoA <-> CoA + 11-octadecenoyl carnitine  (cytosol)
   Genes: Cpt1a or Cpt1b or Cpt1c

514. transport of 11-octadecenoyl carnitine into the mitochondrial matrix
   11-octadecenoyl carnitine [cytosol] <-> 11-octadecenoyl carnitine [mitochondrion]
   Genes: Slc25a20

515. transport of 11-octadecenoyl carnitine into the mitochondrial matrix
   CoA + 11-octadecenoyl carnitine -> l-carnitine + cis-vaccenoyl CoA  (mitochondrion)
   Genes: Cpt2

516. carnitine fatty-acyl transferase
   l-carnitine + pentadecanoyl coenzyme a <-> CoA + pendtadenoyl carnitine  (cytosol)
   Genes: Cpt1a or Cpt1b or Cpt1c

517. pentadecanoate transport into the mitochondria
   pendtadenoyl carnitine [cytosol] -> pendtadenoyl carnitine [mitochondrion]
   Genes: Slc25a20

518. pentadecanoate transport into the mitochondria
   CoA + pendtadenoyl carnitine -> l-carnitine + pentadecanoyl coenzyme a  (mitochondrion)
   Genes: Cpt2

519. Malonylcoa->Malonylcarnitine
   H+ + l-carnitine + malonyl coa c24h33n7o19p3s <-> CoA + Malonylcarnitine  (cytosol)
   Genes: Cpt1b or Cpt1a or Cpt1c or Cpt2

520. carnitine fatty-acyl transferase
   l-carnitine + rtotal2coa c <-> CoA + rtotal2crn  (cytosol)
   Genes: Cpt1c or Cpt1b or Cpt1a

521. R group transport into the mitochondria
   rtotal2crn [cytosol] -> rtotal2crn [mitochondrion]
   Genes: Slc25a20

522. R group transport into the mitochondria
   CoA + rtotal2crn -> l-carnitine + rtotal2coa  (mitochondrion)
   Genes: Cpt2

523. carnitine fatty-acyl transferase
   l-carnitine + rtotal3coa c <-> CoA + rtotal3crn c  (cytosol)
   Genes: Cpt1c or Cpt1b or Cpt1a

524. R group transport into the mitochondria
   rtotal3crn c [cytosol] -> rtotal3crn c [mitochondrion]
   Genes: Slc25a20

525. R group transport into the mitochondria
   CoA + rtotal3crn c -> l-carnitine + rtotal3coa c  (mitochondrion)
   Genes: Cpt2

526. carnitine fatty-acyl transferase
   rtotalcoa c + l-carnitine <-> CoA + rtotalcrn  (cytosol)
   Genes: Cpt1c or Cpt1b or Cpt1a

527. R group transport into the mitochondria
   rtotalcrn [cytosol] -> rtotalcrn [mitochondrion]
   Genes: Slc25a20

528. R group transport into the mitochondria
   CoA + rtotalcrn -> l-carnitine + rtotalcoa  (mitochondrion)
   Genes: Cpt2

529. carnitine O-palmitoyltransferase
   l-carnitine + stearidonyl coenzyme a <-> CoA + stearidonyl carnitine  (cytosol)
   Genes: Cpt1c or Cpt1b or Cpt1a

530. transport into the mitochondria (carnitine)
   stearidonyl carnitine [cytosol] -> stearidonyl carnitine [mitochondrion]
   Genes: Slc25a20

531. carnitine transferase
   CoA + stearidonyl carnitine -> l-carnitine + stearidonyl coenzyme a  (mitochondrion)
   Genes: Cpt2

532. carnitine O-palmitoyltransferase
   l-carnitine + tetracosapentaenoyl coenzyme a, n-3 <-> CoA + tetracosapentaenoyl carnitine 3  (cytosol)
   Genes: Cpt1c or Cpt1b or Cpt1a

533. transport into the mitochondria (carnitine)
   tetracosapentaenoyl carnitine 3 [cytosol] -> tetracosapentaenoyl carnitine 3 [mitochondrion]
   Genes: Slc25a20

534. carnitine transferase
   CoA + tetracosapentaenoyl carnitine 3 -> l-carnitine + tetracosapentaenoyl coenzyme a, n-3  (mitochondrion)
   Genes: Cpt2

535. carnitine O-palmitoyltransferase
   l-carnitine + tetracosapentaenoyl coenzyme a, n-6 <-> CoA + tetracosapentaenoyl carnitine 6  (cytosol)
   Genes: Cpt1c or Cpt1b or Cpt1a

536. transport into the mitochondria (carnitine)
   tetracosapentaenoyl carnitine 6 [cytosol] -> tetracosapentaenoyl carnitine 6 [mitochondrion]
   Genes: Slc25a20

537. carnitine transferase
   CoA + tetracosapentaenoyl carnitine 6 -> l-carnitine + tetracosapentaenoyl coenzyme a, n-6  (mitochondrion)
   Genes: Cpt2

538. acyl-CoA dehydrogenase (n-6,C24:5)
   FAD + tetracosapentaenoyl coenzyme a, n-6 -> FADH2 + (6Z,9Z,12Z,15Z)-tetracosahexaenoyl-CoA  (mitochondrion)
   Genes: Acadvl

539. 3-hydroxyacyl-CoA dehydratase (n-6,C24:5)
   h2o + (6Z,9Z,12Z,15Z)-tetracosahexaenoyl-CoA <-> (S)-3-hydroxy-(6Z,9Z,12Z,15Z,18Z)-tetracosapentaenoyl-CoA  (mitochondrion)
   Genes: Hadha

540. 3-hydroxyacyl-CoA dehydrogenase (n-6,C24:5)
   NAD+ + (S)-3-hydroxy-(6Z,9Z,12Z,15Z,18Z)-tetracosapentaenoyl-CoA -> H+ + NADH + (6Z,9Z,12Z,15Z,18Z)-3-oxotetracosapentaenoyl-CoA(4-)  (mitochondrion)
   Genes: Hadha

541. acetyl-CoA C-acyltransferase (n-6,C24:5)
   CoA + (6Z,9Z,12Z,15Z,18Z)-3-oxotetracosapentaenoyl-CoA(4-) -> acetyl-coa + docosa-4,7,10,13,16-pentaenoyl coenzyme a  (mitochondrion)
   Genes: Acaa2 or Hadhb

542. carnitine O-palmitoyltransferase
   l-carnitine + tetracosatetraenoyl coenzyme a <-> CoA + tetracosatetraenoyl carnitine  (cytosol)
   Genes: Cpt1c or Cpt1b or Cpt1a

543. transport into the mitochondria (carnitine)
   tetracosatetraenoyl carnitine [cytosol] -> tetracosatetraenoyl carnitine [mitochondrion]
   Genes: Slc25a20

544. carnitine transferase
   CoA + tetracosatetraenoyl carnitine -> l-carnitine + tetracosatetraenoyl coenzyme a  (mitochondrion)
   Genes: Cpt2

545. acyl-CoA dehydrogenase (n-6,C24:4)
   FAD + tetracosatetraenoyl coenzyme a -> FADH2 + 2-trans-9,12,15,18-all-cis-tetracosapentaenoyl-coa  (mitochondrion)
   Genes: Acadvl

546. 3-hydroxyacyl-CoA dehydratase (n-6,C24:4)
   h2o + 2-trans-9,12,15,18-all-cis-tetracosapentaenoyl-coa <-> 3(s)-hydroxy-tetracosa-12,15,18,21-all-cis-tetraenoyl-coa  (mitochondrion)
   Genes: Hadha

547. 3-hydroxyacyl-CoA dehydrogenase (n-6,C24:4)
   NAD+ + 3(s)-hydroxy-tetracosa-12,15,18,21-all-cis-tetraenoyl-coa -> H+ + NADH + 3-oxo-tetracosa-9,12,15,18-all-cis-tetraenoyl-coa  (mitochondrion)
   Genes: Hadha

548. acetyl-CoA C-acyltransferase (n-6,C24:4)
   CoA + 3-oxo-tetracosa-9,12,15,18-all-cis-tetraenoyl-coa -> acetyl-coa + adrenyl coenzyme a  (mitochondrion)
   Genes: Acaa2 or Hadhb

549. carnitine O-palmitoyltransferase
   l-carnitine + timnodonyl coenzyme a <-> CoA + O-timnodonyl-L-carnitine  (cytosol)
   Genes: Cpt1b or Cpt1a or Cpt1c or Cpt2

550. transport into the mitochondria (carnitine)
   O-timnodonyl-L-carnitine [cytosol] -> O-timnodonyl-L-carnitine [mitochondrion]
   Genes: Slc25a20

551. carnitine transferase
   CoA + O-timnodonyl-L-carnitine -> l-carnitine + timnodonyl coenzyme a  (mitochondrion)
   Genes: Cpt2

552. acyl-CoA thioesterase (C18:32)
   h2o + (9Z,12Z,15Z-Octadecatrienoyl) coenzyme A -> H+ + CoA + alpha-linolenic acid, c18:3, n-3  (cytosol)
   Genes: Acot7 or Acot11 or Acot13 or LOC100773433

553. fatty-acid--CoA ligase, EC 6.2.1.3
   atp c10h12n5o13p3 + CoA + alpha-linolenic acid, c18:3, n-3 -> amp c10h12n5o7p + diphosphate + (9Z,12Z,15Z-Octadecatrienoyl) coenzyme A  (cytosol)
   Genes: Acsl1 or Acsl3 or Acsbg1 or Acsl4 or Acsl6 or LOC100772169 or Acsbg2 or Acsl5 or LOC100773414 or Slc27a3

554. HMR 2472
   H+ + o2 + NADPH + (9Z,12Z,15Z-Octadecatrienoyl) coenzyme A -> 2 h2o + NADP+ + stearidonyl coenzyme a  (cytosol)
   Genes: Fads2 or Fads1 or Fads3

555. fatty-acid--CoA ligase
   atp c10h12n5o13p3 + CoA + stearidonic acid c18:4, n-3 <-> amp c10h12n5o7p + diphosphate + stearidonyl coenzyme a  (cytosol)
   Genes: Acsl1 or Acsl3 or Acsbg1 or Acsl4 or Acsl6 or LOC100772169 or Acsbg2 or Acsl5 or LOC100773414 or Slc27a3

556. acyl-CoA thioesterase (C18:4)
   h2o + stearidonyl coenzyme a -> H+ + CoA + stearidonic acid c18:4, n-3  (cytosol)
   Genes: Acot7 or Acot11 or Acot13 or LOC100773433

557. Long-Chain-Fatty-Acid---Coa Ligase
   atp c10h12n5o13p3 + 8 H+ + CoA + stearidonic acid c18:4, n-3 -> amp c10h12n5o7p + diphosphate + stearoyl-coa (n-c18:0coa)  (cytosol)
   Genes: Slc27a1 or Slc27a4 or Acsl4 or Acsl3 or Acsbg2 or Slc27a2 or Acsl1 or Acsl6 or Acsl5 or Acsbg1 or Slc27a3

558. Stearoyl Coenzyme A 9-Desaturase
   H+ + o2 + NADPH + stearoyl-coa (n-c18:0coa) -> 2 h2o + NADP+ + (7Z)-octadecenoyl-CoA  (cytosol)
   Genes: LOC100750890 or Scd5

559. Palmitoyl Coenzyme A Hydrolase
   h2o + (7Z)-octadecenoyl-CoA -> H+ + CoA + 7z-octadecenoic acid  (cytosol)
   Genes: LOC100753222 or LOC100753824 or Acot7 or Baat or LOC100756541 or Them5 or Them4 or LOC100772859 or LOC100773433 or LOC118238884

560. Long-Chain-Fatty-Acid Coenzyme A Ligase
   atp c10h12n5o13p3 + CoA + 7z-octadecenoic acid <-> amp c10h12n5o7p + diphosphate + 13z-octadecenoyl coenzyme a  (cytosol)
   Genes: Acsl4 or Acsbg1 or Acsl3 or Acsbg2 or Slc27a2 or Acsl1 or Acsl6 or Acsl5

561. Long-Chain-Fatty-Acid Coenzyme A Ligase
   atp c10h12n5o13p3 + CoA + 13z-octadecenoic acid <-> amp c10h12n5o7p + diphosphate + 13z-octadecenoyl coenzyme a  (cytosol)
   Genes: Acsl4 or Acsbg1 or Acsl3 or Acsbg2 or Slc27a2 or Acsl1 or Acsl6 or Acsl5

562. Palmitoyl Coenzyme A Hydrolase
   h2o + 13z-octadecenoyl coenzyme a -> H+ + CoA + 13z-octadecenoic acid  (cytosol)
   Genes: LOC100753222 or LOC100753824 or Acot7 or Baat or LOC100756541 or Them5 or Them4 or LOC100772859 or LOC100773433 or LOC118238884

563. Very-Long-Chain 3-Oxoacyl Coenzyme A Synthase
   H+ + malonyl coa c24h33n7o19p3s + (7Z)-octadecenoyl-CoA -> co2 + CoA + (9Z)-3-oxoicosenoyl-CoA(4-)  (cytosol)
   Genes: Elovl5 or Elovl1 or Elovl4 or Elovl3 or Elovl7 or LOC100763438 or Elovl2

564. Very-Long-Chain 3-Oxoacyl Coenzyme A Reductase
   H+ + NADPH + (9Z)-3-oxoicosenoyl-CoA(4-) -> NADP+ + 3(s)-hydroxy-9-cis-eicosenoyl coenzyme a  (cytosol)
   Genes: Hsd17b12